Pathway: Aminoacyl-tRNA biosynthesis - Burkholderia thailandensis USAMRU Malaysia #20
KEGG pathway bthm00970
Organism: Burkholderia thailandensis USAMRU Malaysia #20 (Prokaryotes > Bacteria > Betaproteobacteria > Burkholderia)
Projected from a reference pathway through KEGG orthologs, so not all of it need apply to this organism.
Only part of this genome's gene assignments is listed here.
Class: Genetic Information Processing > Translation

Reactions:
- L-Tyrosine => L-Tyrosyl-tRNA(Tyr). ATP + L-Tyrosine + tRNA(Tyr) <=> AMP + Diphosphate + L-Tyrosyl-tRNA(Tyr) (R02918, EC 6.1.1.1). Catalysed by tyrosyl-tRNA synthetase: tyrS (BTRA_1141).
- L-Alanine => L-Alanyl-tRNA. ATP + L-Alanine + tRNA(Ala) <=> AMP + Diphosphate + L-Alanyl-tRNA (R03038, EC 6.1.1.7). Catalysed by alanyl-tRNA synthetase: alaS (BTRA_2610).
- L-Arginine => L-Arginyl-tRNA(Arg). ATP + L-Arginine + tRNA(Arg) <=> AMP + Diphosphate + L-Arginyl-tRNA(Arg) (R03646, EC 6.1.1.19). Catalysed by arginyl-tRNA synthetase: argS (BTRA_224).
- L-Asparaginyl-tRNA(Asn) => L-Aspartyl-tRNA(Asn). L-Asparaginyl-tRNA(Asn) + L-Glutamate + Orthophosphate + ADP <=> L-Aspartyl-tRNA(Asn) + L-Glutamine + ATP + H2O (R04212, EC 6.3.5.6). Catalysed by aspartyl-tRNA(Asn)/glutamyl-tRNA(Gln) amidotransferase subunit A: BTRA_1521, gatA (BTRA_427); aspartyl-tRNA(Asn)/glutamyl-tRNA(Gln) amidotransferase subunit B: gatB (BTRA_426); aspartyl-tRNA(Asn)/glutamyl-tRNA(Gln) amidotransferase subunit C: gatC (BTRA_428).
- L-Cysteine => L-Cysteinyl-tRNA(Cys). ATP + L-Cysteine + tRNA(Cys) <=> AMP + Diphosphate + L-Cysteinyl-tRNA(Cys) (R03650, EC 6.1.1.16). Catalysed by cysteinyl-tRNA synthetase: cysS (BTRA_1905).
- L-Glutamine => Glutaminyl-tRNA. ATP + L-Glutamine + tRNA(Gln) <=> AMP + Diphosphate + Glutaminyl-tRNA (R03652, EC 6.1.1.18). Catalysed by glutaminyl-tRNA synthetase: glnS (BTRA_2614).
- Glutaminyl-tRNA => L-Glutamyl-tRNA(Gln). Glutaminyl-tRNA + L-Glutamate + Orthophosphate + ADP <=> L-Glutamyl-tRNA(Gln) + L-Glutamine + ATP + H2O (R03905, EC 6.3.5.7). Catalysed by aspartyl-tRNA(Asn)/glutamyl-tRNA(Gln) amidotransferase subunit A: BTRA_1521, gatA; aspartyl-tRNA(Asn)/glutamyl-tRNA(Gln) amidotransferase subunit B: gatB; aspartyl-tRNA(Asn)/glutamyl-tRNA(Gln) amidotransferase subunit C: gatC.
- Glycine => Glycyl-tRNA(Gly). ATP + Glycine + tRNA(Gly) <=> AMP + Diphosphate + Glycyl-tRNA(Gly) (R03654, EC 6.1.1.14). Catalysed by glycyl-tRNA synthetase alpha chain: glyQ (BTRA_3458); glycyl-tRNA synthetase beta chain: glyS (BTRA_3459).
- L-Histidine => L-Histidyl-tRNA(His). ATP + L-Histidine + tRNA(His) <=> AMP + Diphosphate + L-Histidyl-tRNA(His) (R03655, EC 6.1.1.21). Catalysed by histidyl-tRNA synthetase: hisS (BTRA_2193).
- L-Isoleucine => L-Isoleucyl-tRNA(Ile). ATP + L-Isoleucine + tRNA(Ile) <=> AMP + Diphosphate + L-Isoleucyl-tRNA(Ile) (R03656, EC 6.1.1.5). Catalysed by isoleucyl-tRNA synthetase: ileS (BTRA_3245).
- L-Leucine => L-Leucyl-tRNA. ATP + L-Leucine + tRNA(Leu) <=> AMP + Diphosphate + L-Leucyl-tRNA (R03657, EC 6.1.1.4). Catalysed by leucyl-tRNA synthetase: leuS (BTRA_1112).
- L-Lysine => L-Lysyl-tRNA. ATP + L-Lysine + tRNA(Lys) <=> AMP + Diphosphate + L-Lysyl-tRNA (R03658, EC 6.1.1.6). Catalysed by lysyl-tRNA synthetase, class II: lysS (BTRA_1808).
- L-Methionine => L-Methionyl-tRNA. ATP + L-Methionine + tRNA(Met) <=> AMP + Diphosphate + L-Methionyl-tRNA (R03659, EC 6.1.1.10). Catalysed by methionyl-tRNA synthetase: metG (BTRA_3162).
- L-Methionyl-tRNA + 10-Formyltetrahydrofolate <=> Tetrahydrofolate + N-Formylmethionyl-tRNA (R03940, EC 2.1.2.9). Catalysed by methionyl-tRNA formyltransferase: BTRA_2150, fmt (BTRA_641).
- L-Phenylalanine => L-Phenylalanyl-tRNA(Phe). ATP + L-Phenylalanine + tRNA(Phe) <=> AMP + Diphosphate + L-Phenylalanyl-tRNA(Phe) (R03660, EC 6.1.1.20). Catalysed by phenylalanyl-tRNA synthetase alpha chain: pheS (BTRA_2541); phenylalanyl-tRNA synthetase beta chain: pheT (BTRA_2540).
- L-Proline => L-Prolyl-tRNA(Pro). ATP + L-Proline + tRNA(Pro) <=> AMP + Diphosphate + L-Prolyl-tRNA(Pro) (R03661, EC 6.1.1.15). Catalysed by prolyl-tRNA synthetase: proS (BTRA_1050).
- L-Serine => L-Seryl-tRNA(Ser). ATP + L-Serine + tRNA(Ser) <=> AMP + Diphosphate + L-Seryl-tRNA(Ser) (R03662, EC 6.1.1.11). Catalysed by seryl-tRNA synthetase: serS (BTRA_1466).
- L-Threonine => L-Threonyl-tRNA(Thr). ATP + L-Threonine + tRNA(Thr) <=> AMP + Diphosphate + L-Threonyl-tRNA(Thr) (R03663, EC 6.1.1.3). Catalysed by threonyl-tRNA synthetase: thrS (BTRA_2545).
- L-Tryptophan => L-Tryptophanyl-tRNA(Trp). ATP + L-Tryptophan + tRNA(Trp) <=> AMP + Diphosphate + L-Tryptophanyl-tRNA(Trp) (R03664, EC 6.1.1.2). Catalysed by tryptophanyl-tRNA synthetase: trpS (BTRA_1829), trpS (BTRA_5564).
- L-Valine => L-Valyl-tRNA(Val). ATP + L-Valine + tRNA(Val) <=> AMP + Diphosphate + L-Valyl-tRNA(Val) (R03665, EC 6.1.1.9). Catalysed by valyl-tRNA synthetase: valS (BTRA_2582).
- L-Aspartate => L-Aspartyl-tRNA(Asp). tRNA(Asp) + L-Aspartate + ATP <=> L-Aspartyl-tRNA(Asp) + Diphosphate + AMP (R05577, EC 6.1.1.12). Catalysed by aspartyl-tRNA synthetase: aspS (BTRA_17).
- L-Glutamate => L-Glutamyl-tRNA(Glu). tRNA(Glu) + L-Glutamate + ATP <=> L-Glutamyl-tRNA(Glu) + Diphosphate + AMP (R05578, EC 6.1.1.17). Catalysed by glutamyl-tRNA synthetase: gltX (BTRA_1948).
- L-Serine => L-Seryl-tRNA(Sec). ATP + L-Serine + tRNA(Sec) <=> AMP + Diphosphate + L-Seryl-tRNA(Sec) (R08218, EC 6.1.1.11). Catalysed by seryl-tRNA synthetase: serS.
- L-Seryl-tRNA(Sec) => L-Selenocysteinyl-tRNA(Sec). L-Seryl-tRNA(Sec) + Selenophosphoric acid <=> L-Selenocysteinyl-tRNA(Sec) + Orthophosphate (R08219, EC 2.9.1.1). Catalysed by L-seryl-tRNA(Ser) seleniumtransferase: selA (BTRA_3498).

Other genes on the map:
- BTRA_1951: tRNA-Asp [K14221]
- BTRA_1660: tRNA Cys [K14222]
- BTRA_104: tRNA Gln [K14223]
- BTRA_2452: tRNA His [K14226]
- BTRA_1002: tRNA-Ile [K14227]
- BTRA_2477: tRNA-Leu [K14228]
- BTRA_439: tRNA Phe [K14231]
- BTRA_801: tRNA Trp [K14235]
- BTRA_795: tRNA Tyr [K14236]
